Path2Models BMID000000140891: Styrene degradation
Organism: Akkermansia muciniphila (strain ATCC BAA-835)
1 reaction and 1 gene.
The model assigns no subsystems; reactions are grouped by the KEGG pathway of their KEGG reaction, so a group may be only a fragment of its pathway. Arrows are two-way because the pipeline did not curate directions.

reaction | equation | compartment | EC | gene rule | PMID
R05551 | H2O + acrylamide ⇌ acrylate + NH4(+) | intracellular | 3.5.1.4, 3.5.1.49 | MetaCyc_GHZ7_1836_MONOMER | -